Cardiolipin Biosynthesis CL(18:2(9Z,12Z)/18:2(9Z,12Z)/18:2(9Z,12Z)/18:2(9Z,12Z)) (SMP0029404, PW030281)

Organism: Homo sapiens
Category: Metabolic

Description:
Cardiolipin (CL) is an important component of the inner mitochondrial membrane where it constitutes about 20% of the total lipid composition. It is essential for the optimal function of numerous enzymes that are involved in mitochondrial energy metabolism. (Wikipedia) Cardiolipin biosynthesis occurs mainly in the mitochondria, but there also exists an alternative synthesis route for CDP-diacylglycerol that takes place in the endoplasmic reticulum. This second route may supplement this pathway. All membrane-localized enzymes are coloured dark green in the image. First, dihydroxyacetone phosphate (or glycerone phosphate) from glycolysis is used by the cytosolic enzyme glycerol-3-phosphate dehydrogenase [NAD(+)] to synthesize sn-glycerol 3-phosphate. Second, the mitochondrial outer membrane enzyme glycerol-3-phosphate acyltransferase esterifies an acyl-group to the sn-1 position of sn-glycerol 3-phosphate to form 1-acyl-sn-glycerol 3-phosphate (lysophosphatidic acid or LPA). Third, the enzyme 1-acyl-sn-glycerol-3-phosphate acyltransferase converts LPA into phosphatidic acid (PA or 1,2-diacyl-sn-glycerol 3-phosphate) by esterifying an acyl-group to the sn-2 position of the glycerol backbone. PA is then transferred to the inner mitochondrial membrane to continue cardiolipin synthesis. Fourth, magnesium-dependent phosphatidate cytidylyltransferase catalyzes the conversion of PA into CDP-diacylglycerol. Fifth, CDP-diacylglycerol--glycerol-3-phosphate 3-phosphatidyltransferase synthesizes phosphatidylglycerophosphate (PGP). Sixth, phosphatidylglycerophosphatase and protein-tyrosine phosphatase dephosphorylates PGP to form phosphatidylglycerol (PG). Last, cardiolipin synthase catalyzes the synthesis of cardiolipin by transferring a phosphatidyl group from a second CDP-diacylglycerol to PG. It requires a divalent metal cation cofactor.

Reactions and transport:
1. NADH + Dihydroxyacetone phosphate + Hydrogen Ion => NAD + Glycerol 3-phosphate; catalyst: Glycerol-3-phosphate dehydrogenase [NAD(+)], cytoplasmic (GPD1)
2. Linoleoyl-CoA + Glycerol 3-phosphate => Coenzyme A + LPA(18:2(9Z,12Z)/0:0); catalyst: Glycerol-3-phosphate acyltransferase 1, mitochondrial (GPAM)
3. Linoleoyl-CoA + LPA(18:2(9Z,12Z)/0:0) => Coenzyme A + PA(18:2(9Z,12Z)/18:2(9Z,12Z)); catalyst: 1-acyl-sn-glycerol-3-phosphate acyltransferase epsilon (AGPAT5)
4. Cytidine triphosphate + PA(18:2(9Z,12Z)/18:2(9Z,12Z)) => CDP-DG(18:2(9Z,12Z)/18:2(9Z,12Z)) + Pyrophosphate; catalyst: Phosphatidate cytidylyltransferase 2 (CDS2); EC 2.7.7.41
5. CDP-DG(18:2(9Z,12Z)/18:2(9Z,12Z)) + Glycerol 3-phosphate => Cytidine monophosphate + PGP(18:2(9Z,12Z)/18:2(9Z,12Z)); catalyst: CDP-diacylglycerol--glycerol-3-phosphate 3-phosphatidyltransferase, mitochondrial (PGS1); EC 2.7.8.5
6. Water + PGP(18:2(9Z,12Z)/18:2(9Z,12Z)) => Phosphate + PG(18:2(9Z,12Z)/18:2(9Z,12Z)); catalyst: Phosphatidylglycerophosphatase and protein-tyrosine phosphatase 1 (PTPMT1)
7. CDP-DG(18:2(9Z,12Z)/18:2(9Z,12Z)) + PG(18:2(9Z,12Z)/18:2(9Z,12Z)) => CL(18:2(9Z,12Z)/18:2(9Z,12Z)/18:2(9Z,12Z)/18:2(9Z,12Z)) + Cytidine monophosphate; catalyst: Cardiolipin synthase (CRLS1)

Linked pathways:
Glycolysis via Dihydroxyacetone phosphate

Proteins:
Phosphatidate cytidylyltransferase 2 (CDS2, O95674); Cardiolipin synthase (CRLS1, Q9UJA2); CDP-diacylglycerol--glycerol-3-phosphate 3-phosphatidyltransferase, mitochondrial (PGS1, Q32NB8); Glycerol-3-phosphate acyltransferase 1, mitochondrial (GPAM, Q9HCL2); Glycerol-3-phosphate dehydrogenase [NAD(+)], cytoplasmic (GPD1, P21695); Phosphatidylglycerophosphatase and protein-tyrosine phosphatase 1 (PTPMT1, Q8WUK0); 1-acyl-sn-glycerol-3-phosphate acyltransferase epsilon (AGPAT5, Q9NUQ2)

Metabolites:
CDP-DG(18:2(9Z,12Z)/18:2(9Z,12Z)); CL(18:2(9Z,12Z)/18:2(9Z,12Z)/18:2(9Z,12Z)/18:2(9Z,12Z)); Coenzyme A; Cytidine monophosphate; Cytidine triphosphate; Dihydroxyacetone phosphate; Glycerol 3-phosphate; Hydrogen Ion; LPA(18:2(9Z,12Z)/0:0); Linoleoyl-CoA; NAD; NADH; PA(18:2(9Z,12Z)/18:2(9Z,12Z)); PG(18:2(9Z,12Z)/18:2(9Z,12Z)); PGP(18:2(9Z,12Z)/18:2(9Z,12Z)); Phosphate; Pyrophosphate; Water

References:
PMID 16678169, PMID 21173190, PMID 22409430, PMID 18238778, PMID 16460752, PMID 24549054, PMID 7772607, PMID 14702039, PMID 17974005